One subsystem of AGORA2 Salmonella enterica subsp enterica serovar Montevideo str LQC 10, a genome-scale metabolic model of Salmonella enterica subsp enterica serovar Montevideo str LQC 10, version 2.01: 17 reactions and 29 genes.

- ADP + beta-L-Aldose 1-phosphate ⇌ ADP-aldose + phosphate in the cytosol. ADP:alpha-D-aldose-1-phosphate adenylyltransferase, encoded by WP_001092269.1.
- Amide + H2O ⇌ R total + Ammonium in the cytosol. Amide hydrolase, encoded by SEEM010_RS36695 or WP_000800208.1.
- 2,3-bisphosphonato-D-glycerate(5-) + ATP + H+ ⇌ ADP + Cyclic 2,3-bisphospho-D-glycerate + phosphate in the cytosol. cyclic 2,3-diphosphoglycerate synthase, encoded by SEEM010_RS39615 or WP_001219249.1.
- L-arginine + Glyceraldehyde 3-phosphate ⇌ H+ + L-N2-(2-Carboxyethyl)arginine + phosphate in the cytosol. D-Glyceraldehyde 3-phosphate phosphatase, encoded by SEEM010_RS29430 or WP_000357288.1.
- CO2 + H2O ⇌ H+ + Bicarbonate in the cytosol. Carboxylic Acid Dissociation (EC 4.2.1.1), encoded by SEEM010_RS42560 or WP_000651590.1.
- Peptidylproline-(Omega=0) ⇌ Peptidylproline-(Omega=180) in the cytosol. Peptidylproline Cis-Trans-Isomerase (EC 5.2.1.8), encoded by WP_000969425.1 or WP_000861341.1.
- Histone-N6-Acetyl-L-Lysine + CoA ⇌ Histone-L-Lysine + Acetyl-CoA in the cytosol. Histone Acetyltransferase (EC 2.3.1.48), encoded by WP_000965733.1.
- N-Substituted-Aminoacyl-tRNA + H2O → N-Substituted-Amino-Acid + tRNA in the cytosol. Aminoacyl-tRNA Aminoacylhydrolase (EC 3.1.1.29), encoded by SEEM010_RS37065.
- 2-Oxocarboxylate + H+ ⇌ Aldehyde + CO2 in the cytosol. 2-Oxo-acid carboxy-lyase, encoded by SEEM010_RS31645.
- Primary alcohol + NAD+ ⇌ Aldehyde + H+ + NADH in the cytosol. primary_alcohol:NAD+ oxidoreductase, encoded by SEEM010_RS25015 or WP_000864934.1 or WP_000152564.1 or WP_000645184.1 or SEEM010_RS26125 or SEEM010_RS24115.
- 2-Hydroxymethylnaphthalene + NAD+ ⇌ 2-Naphthaldehyde + H+ + NADH in the cytosol. alcohol:NAD+ oxidoreductase, encoded by SEEM010_RS24115 or WP_000645184.1 or SEEM010_RS26125 or WP_000864934.1 or WP_000152564.1 or SEEM010_RS25015.
- 1-Hydroxymethylnaphthalene + NAD+ ⇌ 1-Naphthaldehyde + H+ + NADH in the cytosol. alcohol:NAD+ oxidoreductase, encoded by WP_000645184.1 or SEEM010_RS26125 or SEEM010_RS24115 or WP_000864934.1 or WP_000152564.1 or SEEM010_RS25015.
- H2O + Phosphate monoester ⇌ H+ + alcohol + phosphate in the cytosol. Orthophosphoric-monoester phosphohydrolase (alkaline optimum), encoded by WP_000217907.1 or WP_000985570.1.
- NAD+ + Peptide diphthamide ⇌ H+ + Nicotinamide + Peptide N-(ADP-D-ribosyl)diphthamide in the cytosol. NAD+:peptide-diphthamide N-(ADP-D-ribosyl)transferase, encoded by WP_000477795.1 or SEEM010_RS26535.
- [Acetyl-CoA carboxylase] phosphate + H2O ⇌ [Acetyl-CoA carboxylase] + H+ + phosphate in the cytosol. [Acetyl-CoA carboxylase] phosphate phosphohydrolase, encoded by WP_000482224.1.
- Hydrogen peroxide + methanol → formaldehyde + 2 H2O in the cytosol. Peroxidase (Multiple Substrates) (EC 1.11.1.21, 1.11.1.6, 1.11.1.7), encoded by (SEEM010_RS36635 or SEEM010_RS34855 or WP_000019118.1) or (SEEM010_RS36635 or WP_000244731.1).
- Secondary alcohol + NAD+ ⇌ H+ + Ketone + NADH in the cytosol. Secondary_alcohol:NAD+ oxidoreductase, encoded by WP_000152564.1 or WP_000864934.1 or WP_000645184.1 or SEEM010_RS26125 or SEEM010_RS24115 or SEEM010_RS25015.

Subsystem: Miscellaneous